Bacillus_SEED_model (Waschina/gapseqEval): Chloroalkane and chloroalkene degradation
Organism: an organism or community that the file does not name
3 reactions and 3 genes.
The model file names no subsystems; reactions are grouped by the subsystem or pathway that their identifiers have in BiGG, VMH, KEGG or MetaCyc, so a group may be only a fragment of its pathway.

1. trans-3-Chloro-2-propene-1-ol:NAD+ oxidoreductase (rxn14054_c0), EC 1.1.1.1
   NAD + trans-3-Chloro-2-propene-1-ol <-> NADH + H+ + 3-Chloroallyl aldehyde  (cytosol_0)
   Genes: 6666666.524380.peg.2902 or 6666666.524380.peg.1987

2. cis-3-Chloro-2-propene-1-ol:NAD+ oxidoreductase (rxn14089_c0), EC 1.1.1.1
   NAD + cis-3-Chloro-2-propene-1-ol <-> NADH + H+ + cis-3-Chloroallyl aldehyde  (cytosol_0)
   Genes: 6666666.524380.peg.1987 or 6666666.524380.peg.2902

3. dichloromethane chloride lyase adding H2O chloride hydrolysing formaldehyde forming (rxn00428_c0), EC 4.5.1.3
   H2O + Dichloromethane <-> Formaldehyde + 2 H+ + 2 Cl-  (cytosol_0)
   Genes: 6666666.524380.peg.1234

Genes: 6666666.524380.peg.2902, 6666666.524380.peg.1987, 6666666.524380.peg.1234